Vitamin B6 metabolism in Mesomycoplasma hyopneumoniae J
Subsystem of KBase model GCF_000008205.1, a genome-scale metabolic model of Mesomycoplasma hyopneumoniae J. It holds 3 reactions and 1 gene.
The model file names no subsystems; reactions are grouped by the subsystem or pathway that their identifiers have in BiGG, VMH, KEGG or MetaCyc, so a group may be only a fragment of its pathway.

1. D-erythrose 4-phosphate:NAD+ oxidoreductase (rxn01331_c0), EC 1.2.1.72
   H2O + NAD + D-Erythrose4-phosphate -> NADH + 2 H+ + 4-Phosphoerythronate  (cytosol)
   Genes: gap

2. Pyridoxal 5-phosphate synthase (rxn05144_c0)
   L-Glutamine + Glyceraldehyde3-phosphate + D-Ribulose5-phosphate -> 3 H2O + Phosphate + Pyridoxal phosphate + L-Glutamate + H+  (cytosol)

3. pyridoxamine:2-oxoglutarate aminotransferase (rxn04071_c0), EC 2.6.1.54
   2-Oxoglutarate + PM -> D-Glutamate + Pyridoxal  (cytosol)